One subsystem of Path2Models BMID000000141718, a genome-scale metabolic model of Rhizobium meliloti (strain 1021): 15 reactions and 24 genes.
The model assigns no subsystems; reactions are grouped by the KEGG pathway of their KEGG reaction, so a group may be only a fragment of its pathway. Arrows are two-way because the pipeline did not curate directions.

reaction | equation | compartment | EC | gene rule | PMID
(S)-3-Hydroxybutanoyl-CoA hydro-lyase | H2O + crotonoyl-CoA(4-) ⇌ (S)-3-hydroxybutanoyl-CoA(4-) | intracellular | 4.2.1.-, 4.2.1.116, 4.2.1.17, 4.2.1.55 | SM_b20752 or SMc01153 or SMc02227 or MetaCyc_GJF6_4987_MONOMER or MetaCyc_GJF6_1272_MONOMER | -
R07833 | CoA + 3-hydroxy-5- oxohexanoyl-CoA ⇌ acetyl-CoA(4-) + (S)-3-hydroxybutanoyl-CoA(4-) | intracellular | 2.3.1.- | SM_b20765 or SM_b20825 or SM_b21092 | -
4-Nitrophenyl phosphate phosphohydrolase | H2O + 4-nitrophenyl phosphate ⇌ H(+) + 4-nitrophenolate + phosphate | intracellular | 3.1.3.1, 3.1.3.2, 3.1.3.41 | SMc03243 | -
Parathion,reduced-flavoprotein:oxygen oxidoreductase | H2O + an oxidized flavoprotein + paraoxon + sulfur ⇌ a reduced flavoprotein + parathion + dioxygen | intracellular | 1.14.14.1 | SMc01812 | -
R06851 | H2O + NADP(+) + benzene-1,2,4-triol ⇌ H(+) + hydroquinone + dioxygen + NADPH | intracellular | 1.14.13.- | SM_b21691 or SMa2101 | -
R05265 | 3 H(+) + 2-hydroxy-4-nitrophenolate + dioxygen ⇌ nitrite + H2O + benzene-1,2,4-triol | intracellular | 1.14.-.- | SMc02579 | -
nitrobenzene 1,2-dioxygenase | H(+) + dioxygen + nitrobenzene ⇌ nitrite + catechol | intracellular | 1.14.-.- | SMc02579 | -
Anthranilate,NADH:oxygen oxidoreductase (1,2-hydroxylating, deaminating, decarboxylating) | 3 H(+) + NADH(2-) + anthranilate + dioxygen ⇌ CO(2) + NH4(+) + catechol + NAD(+) | intracellular | 1.14.12.1 | SM_b20819 or SM_b20820 or SMc00914 or SMc01990 or SMc01993 | -
Anthranilate,NADPH:oxygen oxidoreductase (1,2-hydroxylating, deaminating, decarboxylating) | 3 H(+) + anthranilate + dioxygen + NADPH ⇌ CO(2) + NH4(+) + catechol + NADP(+) | intracellular | 1.14.12.1 | SM_b20819 or SM_b20820 or SMc00914 or SMc01990 or SMc01993 | -
aniline dioxygenase | dioxygen + aniline ⇌ NH4(+) + catechol | intracellular | 1.14.-.- | SMc02579 | -
Acylamide aminohydrolase | H2O + benzamide ⇌ NH4(+) + benzoate | intracellular | 3.5.1.13, 3.5.1.4, 3.5.5.1 | SMa1377 or SMa2363 | -
Benzoyl phosphate phosphohydrolase | H2O + Benzoyl phosphate ⇌ 2 H(+) + benzoate + phosphate | intracellular | 3.6.1.7 | SM_b20590 | -
R07697 | boric acid + phenol ⇌ phenylboronic acid + dioxygen | intracellular | 1.14.-.- | SMc02579 | -
benzamide hydro-lyase | H2O + benzonitrile ⇌ benzamide | intracellular | 4.2.1.84 | SMc01423 or SMc01424 | -
mandelate racemase | (S)-mandelate ⇌ (R)-mandelate | intracellular | 5.1.2.2 | MetaCyc_GJF6_4123_MONOMER | -

Genes: SM_b20752, SMc01153, SMc02227, MetaCyc_GJF6_4987_MONOMER, MetaCyc_GJF6_1272_MONOMER, SM_b21691, SMa2101, SMc03243, SMc02579, SMc01812, SM_b20819, SM_b20820, SMc00914, SMc01990, SMc01993, SM_b20590, SMc01423, SMc01424, SMa1377, SMa2363, SM_b20765, SM_b20825, SM_b21092, MetaCyc_GJF6_4123_MONOMER

Subsystem: Aminobenzoate degradation